# Cardiolipin Biosynthesis CL(18:1(11Z)/22:5(4Z,7Z,10Z,13Z,16Z)/18:1(9Z)/22:5(7Z,10Z,13Z,16Z,19Z)) (SMP0094238, PW095259)

Organism: Rattus norvegicus
Category: Metabolite Pathway / Metabolic

## Steps
1. NADH + Dihydroxyacetone phosphate + Hydrogen Ion => NAD + Glycerol 3-phosphate; catalysed by Glycerol-3-phosphate dehydrogenase [NAD(+)], cytoplasmic (Gpd1l)
2. Glycerol 3-phosphate + cis-Vaccenoyl-CoA => Coenzyme A + LPA(18:1(11Z)/0:0); catalysed by Glycerol-3-phosphate acyltransferase 2, mitochondrial (Gpat2)
3. Osbondoyl-CoA + LPA(18:1(11Z)/0:0) => Coenzyme A + PA(18:1(11Z)/22:5(4Z,7Z,10Z,13Z,16Z)); catalysed by 1-acylglycerol-3-phosphate O-acyltransferase 1
4. Transport: PA(18:1(11Z)/22:5(4Z,7Z,10Z,13Z,16Z)) [Mitochondrial Outer Membrane] => PA(18:1(11Z)/22:5(4Z,7Z,10Z,13Z,16Z)) [Mitochondrial Inner Membrane]
5. Cytidine triphosphate + PA(18:1(11Z)/22:5(4Z,7Z,10Z,13Z,16Z)) => CDP-DG(18:1(11Z)/22:5(4Z,7Z,10Z,13Z,16Z)) + Pyrophosphate; catalysed by Phosphatidate cytidylyltransferase (Cds2); EC 2.7.7.41
6. CDP-DG(18:1(11Z)/22:5(4Z,7Z,10Z,13Z,16Z)) + Glycerol 3-phosphate => Cytidine monophosphate + PGP(18:1(11Z)/22:5(4Z,7Z,10Z,13Z,16Z)); catalysed by CDP-diacylglycerol--glycerol-3-phosphate 3-phosphatidyltransferase (Pgs1); EC 2.7.8.5
7. Water + PGP(18:1(11Z)/22:5(4Z,7Z,10Z,13Z,16Z)) => PG(18:1(11Z)/22:5(4Z,7Z,10Z,13Z,16Z)) + Phosphate; catalysed by Phosphatidylglycerophosphatase and protein-tyrosine phosphatase 1 (Ptpmt1)
8. PG(18:1(11Z)/22:5(4Z,7Z,10Z,13Z,16Z)) + CDP-DG(18:1(9Z)/22:5(7Z,10Z,13Z,16Z,19Z)) => Cytidine monophosphate + CL(18:1(11Z)/22:5(4Z,7Z,10Z,13Z,16Z)/18:1(9Z)/22:5(7Z,10Z,13Z,16Z,19Z)); catalysed by Cardiolipin synthase (CMP-forming) (Crls1)

## Linked pathways
Glycolysis via Dihydroxyacetone phosphate

## Proteins
Phosphatidate cytidylyltransferase (Cds2, G3V8W2); Phosphatidylglycerophosphatase and protein-tyrosine phosphatase 1 (Ptpmt1, G3V7B6); CDP-diacylglycerol--glycerol-3-phosphate 3-phosphatidyltransferase (Pgs1, D4A5W8); Cardiolipin synthase (CMP-forming) (Crls1, Q5U2V5); Glycerol-3-phosphate dehydrogenase [NAD(+)] (Gpd1l, D3ZAP9); Glycerol-3-phosphate acyltransferase 2, mitochondrial (Gpat2, D3ZI76); 1-acylglycerol-3-phosphate O-acyltransferase 1

## Metabolites
CDP-DG(18:1(11Z)/22:5(4Z,7Z,10Z,13Z,16Z)); CDP-DG(18:1(9Z)/22:5(7Z,10Z,13Z,16Z,19Z)); CL(18:1(11Z)/22:5(4Z,7Z,10Z,13Z,16Z)/18:1(9Z)/22:5(7Z,10Z,13Z,16Z,19Z)); Coenzyme A; Cytidine monophosphate; Cytidine triphosphate; Dihydroxyacetone phosphate; Glycerol 3-phosphate; Hydrogen Ion; LPA(18:1(11Z)/0:0); NAD; NADH; Osbondoyl-CoA; PA(18:1(11Z)/22:5(4Z,7Z,10Z,13Z,16Z)); PG(18:1(11Z)/22:5(4Z,7Z,10Z,13Z,16Z)); PGP(18:1(11Z)/22:5(4Z,7Z,10Z,13Z,16Z)); Phosphate; Pyrophosphate; Water; cis-Vaccenoyl-CoA

## Description
Cardiolipin (CL) is an important component of the inner mitochondrial membrane where it constitutes about 20% of the total lipid composition. It is essential for the optimal function of numerous enzymes that are involved in mitochondrial energy metabolism (Wikipedia). Cardiolipin biosynthesis occurs mainly in the mitochondria, but there also exists an alternative synthesis route for CDP-diacylglycerol that takes place in the endoplasmic reticulum. This second route may supplement this pathway. All membrane-localized enzymes are coloured dark green in the image. First, dihydroxyacetone phosphate (or glycerone phosphate) from glycolysis is used by the cytosolic enzyme glycerol-3-phosphate dehydrogenase [NAD(+)] to synthesize sn-glycerol 3-phosphate. Second, the mitochondrial outer membrane enzyme glycerol-3-phosphate acyltransferase esterifies an acyl-group to the sn-1 position of sn-glycerol 3-phosphate to form 1-acyl-sn-glycerol 3-phosphate (lysophosphatidic acid or LPA). Third, the enzyme 1-acyl-sn-glycerol-3-phosphate acyltransferase converts LPA into phosphatidic acid (PA or 1,2-diacyl-sn-glycerol 3-phosphate) by esterifying an acyl-group to the sn-2 position of the glycerol backbone. PA is then transferred to the inner mitochondrial membrane to continue cardiolipin synthesis. Fourth, magnesium-dependent phosphatidate cytidylyltransferase catalyzes the conversion of PA into CDP-diacylglycerol. Fifth, CDP-diacylglycerol--glycerol-3-phosphate 3-phosphatidyltransferase synthesizes phosphatidylglycerophosphate (PGP). Sixth, phosphatidylglycerophosphatase and protein-tyrosine phosphatase dephosphorylates PGP to form phosphatidylglycerol (PG). Last, cardiolipin synthase catalyzes the synthesis of cardiolipin by transferring a phosphatidyl group from a second CDP-diacylglycerol to PG. It requires a divalent metal cation cofactor.

## References
PMID 15057822, PMID 22673903, PMID 15489334, PMID 15632090